One subsystem of genericHuman2 (SysBioChalmers/LiverCellMetabolismSimulation), a genome-scale metabolic model of Homo sapiens: 59 reactions and 61 genes.

1. HMR_0457, EC 2.7.1.31
   ATP + glycerate => 3-phospho-D-glycerate + ADP  (cytosol)
   Genes: GLYCTK

2. HMR_3839, EC 1.1.1.95
   3-phospho-D-glycerate + NAD+ <=> 3-phosphonooxypyruvate + H+ + NADH  (cytosol)
   Genes: PHGDH or UBAC2

3. HMR_3841, EC 2.6.1.52
   3-phosphonooxypyruvate + glutamate <=> 3-phosphoserine + AKG  (cytosol)
   Genes: PSAT1

4. HMR_3843, EC 3.1.3.3
   3-phosphoserine + H2O => Pi + serine  (cytosol)
   Genes: VPS29 or PSPH or PSPHP1

5. HMR_3845, EC 2.1.2.1
   serine + THF <=> 5,10-methylene-THF + glycine + H2O  (cytosol)
   Genes: SHMT1

6. HMR_3901, EC 2.1.1.20
   glycine + SAM => SAH + sarcosine  (cytosol)
   Genes: GNMT

7. N, N-Dimethylglycine:Electron-Transfer Flavoprotein Oxidoreductase (Demethylating), EC 1.5.8.4
   formaldehyde + H+ + NADPH + sarcosine <=> dimethylglycine + H2O + NADP+  (cytosol)
   Genes: PDPR or DMGDH

8. HMR_4582, EC 2.1.4.1
   arginine + glycine => guanidinoacetate + ornithine  (cytosol)
   Genes: GATM Closed in the default model.

9. HMR_3883, EC 4.3.1.17, 4.3.1.19
   serine => NH3 + pyruvate  (cytosol)
   Genes: SDS or SDSL or SRR

10. HMR_4198, EC 2.6.1.51
   pyruvate + serine => alanine + hydroxypyruvate  (cytosol)
   Genes: AGXT

11. HMR_4199, EC 3.5.1.14
   H2O + N-acetyl-L-alanine <=> acetate + alanine  (cytosol)
   Genes: ABHD14A-ACY1 or ACY1

12. HMR_4937, EC 2.3.2.2
   alanine + GSH => cys-gly + gamma-L-glutamyl-L-alanine  (cytosol)
   Genes: GGT5 or GGT1 or GGTLC2 or GGT7 or ENSG00000133475 or GGT6 or ENSG00000183038 Closed in the default model.

13. HMR_4466, EC 5.3.1.22
   hydroxypyruvate => 2-hydroxy-3-oxopropanoate  (cytosol)
   Genes: HYI Closed in the default model.

14. HMR_4200, EC 4.3.1.17, 4.3.1.19
   serine => dehydroalanine + H2O  (cytosol)
   Genes: SDS or SDSL or SRR

15. HMR_3974, EC 4.3.1.17, 4.3.1.19
   dehydroalanine + H2O => NH3 + pyruvate  (cytosol)
   Genes: SDS or SDSL or SRR

16. HMR_0460, EC 2.7.1.31
   ATP + glycerate => 3-phospho-D-glycerate + ADP  (mitochondrion)
   Genes: GLYCTK

17. HMR_3750, EC 2.3.1.13
   CoA + isobutyrylglycine => glycine + isobutyryl-CoA  (mitochondrion)
   Genes: GLYAT or GLYATL2 or GLYATL1 Closed in the default model.

18. HMR_3782, EC 2.3.1.13
   2-methylbutyryl-CoA + glycine => 2-methylbutyrylglycine + CoA  (mitochondrion)
   Genes: GLYAT or GLYATL2 or GLYATL1 Closed in the default model.

19. HMR_3847, EC 2.3.1.29
   CoA + L-2-amino-3-oxobutanoic acid <=> acetyl-CoA + glycine  (mitochondrion)
   Genes: GCAT

20. HMR_3939, EC 2.3.1.37
   2-amino-3-oxoadipate + CoA <=> glycine + succinyl-CoA  (mitochondrion)
   Genes: ALAS1 or ALAS2 or CPNE7

21. HMR_4742, EC 2.3.1.37
   glycine + succinyl-CoA => 5-aminolevulinate + CO2 + CoA  (mitochondrion)
   Genes: ALAS1 or ALAS2 or CPNE7

22. HMR_4792, EC 2.1.2.1
   5,10-methylene-THF + glycine + H2O <=> serine + THF  (mitochondrion)
   Genes: SHMT2

23. HMR_8434, EC 1.8.1.4, 2.1.2.10
   S-aminomethyldihydrolipoamide + THF => 5,10-methylene-THF + dihydrolipoamide + NH3  (mitochondrion)
   Genes: DLD or GCSH or AMT or GLDC

24. HMR_6409, EC 1.8.1.4, 2.1.2.10
   H+ + lipoamide + NADH <=> dihydrolipoamide + NAD+  (mitochondrion)
   Genes: DLD or GCSH or AMT or GLDC

25. HMR_8436, EC 1.8.1.4, 2.1.2.10
   S-aminomethyldihydrolipoylprotein + THF => 5,10-methylene-THF + dihydrolipoylprotein + NH3  (mitochondrion)
   Genes: DLD or GCSH or AMT or GLDC

26. HMR_8437, EC 1.8.1.4, 2.1.2.10
   H+ + lipoylprotein + NADH <=> dihydrolipoylprotein + NAD+  (mitochondrion)
   Genes: DLD or GCSH or AMT or GLDC

27. HMR_8433, EC 1.8.1.4, 2.1.2.10
   glycine + lipoamide => CO2 + S-aminomethyldihydrolipoamide  (mitochondrion)
   Genes: DLD or GCSH or AMT or GLDC

28. HMR_8435, EC 1.4.4.2
   glycine + lipoylprotein => CO2 + S-aminomethyldihydrolipoylprotein  (mitochondrion)
   Genes: DLD or GCSH or AMT or GLDC

29. HMR_3752, EC 1.3.8.5
   FADH2 + methacrylyl-CoA <=> FAD + isobutyryl-CoA  (mitochondrion)
   Genes: ACADSB

30. HMR_3771, EC 2.3.1.13
   CoA + isovalerylglycine => glycine + isovaleryl-CoA  (mitochondrion)
   Genes: GLYAT or GLYATL2 or GLYATL1 Closed in the default model.

31. HMR_3770, EC 1.3.8.5
   3-methylcrotonyl-CoA + FADH2 <=> FAD + isovaleryl-CoA  (mitochondrion)
   Genes: ACADSB

32. HMR_3772, EC 2.3.1.13
   3-methylcrotonoylglycine + CoA => 3-methylcrotonyl-CoA + glycine  (mitochondrion)
   Genes: GLYAT or GLYATL2 or GLYATL1 Closed in the default model.

33. HMR_3784, EC 1.3.8.5
   2-methylbutyryl-CoA + FAD <=> FADH2 + tiglyl-CoA  (mitochondrion)
   Genes: ACADSB

34. HMR_3794, EC 2.3.1.1
   CoA + N-acetyl-L-alanine => acetyl-CoA + alanine  (mitochondrion)
   Genes: NAGS Closed in the default model.

35. HMR_4788, EC 2.6.1.44
   alanine + glyoxalate => glycine + pyruvate  (mitochondrion)
   Genes: AGXT2 or AGXT

36. HMR_3849, EC 1.5.3.1, 1.5.99.1
   H2O + O2 + sarcosine => formaldehyde + glycine + H2O2  (compartment p)
   Genes: SARDH or PIPOX

37. HMR_4789, EC 1.4.3.3
   glycine + H2O + O2 => glyoxalate + H2O2 + NH3  (compartment p)
   Genes: DAO Closed in the default model.

38. HMR_4791, EC 2.6.1.44
   alanine + glyoxalate => glycine + pyruvate  (compartment p)
   Genes: AGXT

39. HMR_4467, EC 2.6.1.51
   pyruvate + serine => alanine + hydroxypyruvate  (compartment p)
   Genes: AGXT

40. HMR_3852, EC 1.4.3.21
   aminoacetone + H2O + O2 => H2O2 + methylglyoxal + NH3  (cytosol)
   Genes: AOC3

41. HMR_3856, EC 1.1.1.79, 1.1.1.81
   H+ + methylglyoxal + NADH => D-lactaldehyde + NAD+  (cytosol)
   Genes: GRHPR

42. HMR_3860
   L-2-amino-3-oxobutanoic acid => aminoacetone + CO2  (mitochondrion)

43. HMR_4584, EC 2.7.3.2
   ATP + creatine <=> ADP + creatine-phosphate + 2 H+  (cytosol)
   Genes: CKM or CKMT2 or CKB or CKMT1A or CKMT1B

44. HMR_4696, EC 1.1.99.1
   choline + NAD+ => betaine_aldehyde + H+ + NADH  (cytosol)
   Genes: CHDH

45. HMR_4697, EC 1.2.1.8
   betaine_aldehyde + H2O + NAD+ => betaine + 2 H+ + NADH  (cytosol)
   Genes: ALDH7A1 or LOC642502

46. HMR_4699, EC 2.1.1.5
   betaine + homocysteine => dimethylglycine + methionine  (cytosol)
   Genes: BHMT2 or BHMT

47. HMR_4698, EC 1.2.1.8
   betaine_aldehyde + H2O + NADP+ => betaine + 2 H+ + NADPH  (cytosol)
   Genes: ALDH7A1 or LOC642502

48. HMR_8439, EC 1.5.8.4
   dimethylglycine + FAD + H2O => FADH2 + formaldehyde + sarcosine  (mitochondrion)
   Genes: DMGDH

49. HMR_8441, EC 1.1.99.1
   choline + FAD => betaine_aldehyde + FADH2  (mitochondrion)
   Genes: CHDH

50. HMR_8440, EC 1.2.1.8
   betaine_aldehyde + H2O + NAD+ => betaine + 2 H+ + NADH  (mitochondrion)
   Genes: ALDH7A1 or LOC642502

51. HMR_9718, EC 2.7.1.39
   ATP + homoserine => ADP + O-phospho-L-homoserine  (cytosol)

52. HMR_9486, EC 4.2.3.1
   H2O + O-phospho-L-homoserine => Pi + threonine  (cytosol)
   Genes: THNSL1

53. HMR_4284
   threonine => acetaldehyde + glycine  (cytosol)

54. HMR_4348, EC 4.3.1.19
   threonine => 2-oxobutyrate + NH3  (cytosol)
   Genes: SDS or SDSL

55. HMR_8442, EC 1.2.7.2
   2-oxobutyrate + CoA + NAD+ => CO2 + H+ + NADH + propanoyl-CoA  (cytosol)

56. HMR_5392, EC 6.3.2.17
   5 ATP + 5 glutamate + THF => 5 ADP + 5 Pi + THF-hexaglutamate  (cytosol)
   Genes: FPGS

57. HMR_5393, EC 3.4.19.9
   5 H2O + THF-hexaglutamate => 5 glutamate + THF  (cytosol)
   Genes: GGH

58. HMR_7702, EC 1.1.1.79, 1.1.1.81
   glyoxalate + H+ + NADPH <=> glycolate + NADP+  (cytosol)
   Genes: GRHPR

59. HMR_7703, EC 1.1.3.15
   glycolate + O2 => glyoxalate + H2O2  (cytosol)
   Genes: HAO1 or HAO2 Closed in the default model.

Genes: GLYCTK, GLYAT, GLYATL2, GLYATL1, ACADSB, NAGS, PHGDH, UBAC2, PSAT1, VPS29, PSPH, PSPHP1, SHMT1, GCAT, SARDH, PIPOX, AOC3, GRHPR, SDS, SDSL, SRR, GNMT, ALAS1, ALAS2, CPNE7, AGXT, ABHD14A-ACY1, ACY1, HYI, GATM, CKM, CKMT2, CKB, CKMT1A, CKMT1B, CHDH, ALDH7A1, LOC642502, BHMT2, BHMT, PDPR, DMGDH, AGXT2, DAO, SHMT2, GGT5, GGT1, GGTLC2, GGT7, ENSG00000133475, GGT6, ENSG00000183038, FPGS, GGH, DLD, GCSH, AMT, GLDC, HAO1, HAO2, THNSL1

Subsystem: Glycine, serine and threonine metabolism